1196167.3 (emmamglass/PATHGENN): Styrene degradation
Organism: Listeria monocytogenes serotype 1/2a str. 10-4754
3 reactions and 6 genes.
The model file names no subsystems; reactions are grouped by the subsystem or pathway that their identifiers have in BiGG, VMH, KEGG or MetaCyc, so a group may be only a fragment of its pathway.
The model names genes by KEGG entries, such as lmo:lmo0646. These are probably homologs, not this organism's own genes.

reaction | equation | compartment | EC | gene rule | PMID
rxn03704_c: rxn03704 | 3-Vinylcatechol + O2 => 2-Hydroxy-6-oxoocta-2,4,7-trienoate + H+ | cytosol | 1.13.11.2 | lmo:lmo0646 | -
rxn38278_c: Acrylamidase | Acrylamide + H2O => Acrylate + NH3 | cytosol | 3.5.1.4 | lmo:lmo0849 or fbt:D770_25305 or lagg:B0E33_10030 or lmt:LMRG_02147 | -
rxn03798_c: rxn03798 | Acetate + Lactoyl-CoA <=> Acetyl-CoA + L-Lactate | cytosol | 2.8.3.1 | lmoq:LM6179_2950 | -